One subsystem of ReBMPyr (HelgeMonsson/MasterThesis), a genome-scale metabolic model of Escherichia coli str. K-12 substr. MG1655: 14 reactions and 22 genes.
The model file names no subsystems; reactions are grouped by the subsystem or pathway that their identifiers have in BiGG, VMH, KEGG or MetaCyc, so a group may be only a fragment of its pathway.

1. Fumarate reductase, EC 1.3.99.1
   2-Demethylmenaquinol 8 + Fumarate => 2-Demethylmenaquinone 8 + Succinate  (cytosol)
   Genes: frdC [b4152] and frdD [b4151] and frdB [b4153] and frdA [b4154]

2. Succinyl-CoA synthetase (ADP-forming), EC 6.2.1.5
   ATP + CoA + Succinate <=> ADP + Phosphate + Succinyl-CoA  (cytosol)
   Genes: sucD [b0729] and sucC [b0728]

3. Fumarase, EC 4.2.1.2
   Fumarate + H2O <=> L-Malate  (cytosol)
   Genes: fumA [b1612] or fumB [b4122] or fumC [b1611]

4. Malate dehydrogenase, EC 1.1.1.299, 1.1.1.37
   L-Malate + NAD+ <=> H+ + NADH + Oxaloacetate  (cytosol)
   Genes: mdh [b3236]

5. Citrate synthase, EC 2.3.3.1, 2.3.3.16, 2.3.3.3
   Acetyl-CoA + H2O + Oxaloacetate => Citrate + CoA + H+  (cytosol)
   Genes: gltA [b0720]

6. Aconitase (half-reaction A, Citrate hydro-lyase), EC 4.2.1.3
   Citrate <=> Cis-Aconitate + H2O  (cytosol)
   Genes: acnB [b0118] or acnA [b1276]

7. Aconitase (half-reaction B, Isocitrate hydro-lyase), EC 4.2.1.3
   Cis-Aconitate + H2O <=> Isocitrate  (cytosol)
   Genes: acnB [b0118] or acnA [b1276]

8. Isocitrate dehydrogenase (NADP), EC 1.1.1.42
   Isocitrate + NADP+ <=> 2-Oxoglutarate + CO2 + NADPH  (cytosol)
   Genes: icd [b1136]

9. 2-Oxogluterate dehydrogenase, EC 1.2.1.52, 1.2.4.2, 1.8.1.4
   2-Oxoglutarate + CoA + NAD+ => CO2 + NADH + Succinyl-CoA  (cytosol)
   Genes: sucB [b0727] and lpd [b0116] and sucA [b0726]

10. Citrate lyase, EC 4.1.3.6
   Citrate => Acetate + Oxaloacetate  (cytosol)
   Genes: citX [b0614] and citD [b0617] and citE [b0616] and citF [b0615]

11. Malate dehydrogenase (ubiquinone 8 as acceptor)
   L-Malate + Ubiquinone-8 => Oxaloacetate + Ubiquinol-8  (cytosol)
   Genes: mqo [b2210]

12. Malate dehydrogenase (menaquinone 8 as acceptor)
   L-Malate + Menaquinone 8 => Menaquinol 8 + Oxaloacetate  (cytosol)
   Genes: mqo [b2210]

13. Fumarate reductase
   Fumarate + Menaquinol 8 => Menaquinone 8 + Succinate  (cytosol)
   Genes: frdC [b4152] and frdD [b4151] and frdB [b4153] and frdA [b4154]

14. Malate oxidase, EC 1.1.5.4
   L-Malate + O2 => Hydrogen peroxide + Oxaloacetate  (cytosol)

Genes: acnB, acnA, sucB, lpd, sucA, citX, citD, citE, citF, gltA, frdC, frdD, frdB, frdA, fumA, fumB, fumC, icd, mdh, mqo, sucD, sucC

Subsystem: Citric Acid Cycle